Pseudomonas_SEED_model (SystemsBioinformatics/pub-data): Isoquinoline alkaloid biosynthesis
Organism: Pseudomonas putida KT2440
4 reactions and 2 genes.
The model file names no subsystems; reactions are grouped by the subsystem or pathway that their identifiers have in BiGG, VMH, KEGG or MetaCyc, so a group may be only a fragment of its pathway.

1. S adenosyl L methionine S coclaurine N methyltransferase (R_rxn03208_c0), EC 2.1.1.115, 2.1.1.140
   S-Adenosyl-L-methionine + (S)-Coclaurine ⇌ H+ + S-Adenosyl-homocysteine + (S)-N-Methylcoclaurine  (cytosol_0)
   Genes: PP_2545
   Note: PROTEIN_ASSOCIATION:PP_2545

2. S Tetrahydrocolumbamine oxigen oxidoreductase (R_rxn02642_c0), EC 1.3.3.8
   H+ + 2 O2 + Isocorypalmine ⇌ 2 H2O2 + Columbamine  (cytosol_0)
   Genes: PP_2095
   Note: PROTEIN_ASSOCIATION:PP_2095

3. tetrahydropalmatine oxygen oxidoreductase (R_rxn13952_c0), EC 1.3.3.8
   H+ + 2 O2 + Tetrahydropalmatine ⇌ 2 H2O2 + Palmatine  (cytosol_0)
   Genes: PP_2095
   Note: PROTEIN_ASSOCIATION:PP_2095

4. S Tetrahydroberberine oxigen oxidoreductase (R_rxn02067_c0), EC 1.3.3.8
   H+ + 2 O2 + (S)-Canadine ⇌ 2 H2O2 + Berberine  (cytosol_0)
   Genes: PP_2095
   Note: PROTEIN_ASSOCIATION:PP_2095

Genes: PP_2545, PP_2095